One subsystem of metaCycRxns (SysBioChalmers/RAVEN), a genome-scale metabolic model of an organism or community that the file does not name: 3 reactions.

1. D-Galactonate hydro-lyase, EC 4.2.1.140, 4.2.1.6
   D-Galactonate -> 2-Dehydro-3-deoxy-D-galactonate + H2O

2. ATP:2-dehydro-3-deoxy-galactonokinase, EC 2.7.1.178, 2.7.1.58
   2-Dehydro-3-deoxy-D-galactonate + ATP -> ADP + 2-Dehydro-3-deoxy-D-galactonate 6-phosphate + H+

3. 2-Dehydro-3-deoxy-D-galactonate-6-phosphate, EC 4.1.2.55, 4.1.2.21
   2-Dehydro-3-deoxy-D-galactonate 6-phosphate <-> Glyceraldehyde3-phosphate + Pyruvate

Subsystem: D-galactonate degradation